L-cysteine degradation II in Bifidobacterium adolescentis
Subsystem of protein (wtscott31/megasphaera-mjr8396c-gem), a genome-scale metabolic model of Bifidobacterium adolescentis. It holds 7 reactions and 6 genes.

- H2O + Cystathionine → NH3 + 2-Oxobutyrate + L-Cysteine in the cytosol. L-cystathionine cysteine-lyase (deaminating; 2-oxobutanoate-forming) (EC 4.4.1.1), encoded by WP_003808298.1 or WP_003808765.1 or WP_003808927.1 or WP_021913732.1 or WP_130081990.1.
- H2O + L-Cysteine → H+ + Pyruvate + NH3 + H2S in the cytosol. L-Cysteine hydrogen-sulfide-lyase (deaminating; pyruvate-forming) (EC 4.4.1.13), encoded by WP_003808298.1 or WP_003808765.1 or WP_003808927.1 or WP_021913732.1 or WP_038444829.1 or WP_130081990.1.
- H2O + L-Cystine ⇌ Pyruvate + NH3 + Thiocysteine in the cytosol. L-Cystine L-Cysteine-lyase (deaminating) (EC 4.4.1.13), encoded by WP_003808298.1 or WP_003808765.1 or WP_003808927.1 or WP_021913732.1 or WP_038444829.1 or WP_130081990.1.
- H2O + Selenomethionine ⇌ NH3 + 2-Oxobutyrate + Methaneselenol in the cytosol. Selenomethionine methanethiol-lyase (deaminating) (EC 4.4.1.1), encoded by WP_003808298.1 or WP_003808765.1 or WP_003808927.1 or WP_021913732.1 or WP_130081990.1.
- H2O + Selenocystathionine ⇌ NH3 + 2-Oxobutyrate + Selenocysteine in the cytosol. Selenocystathionine Lysteine-lyase (deaminating) (EC 4.4.1.1), encoded by WP_003808298.1 or WP_003808765.1 or WP_003808927.1 or WP_021913732.1 or WP_130081990.1.
- H2O + 2-Aminobut-2-enoate → NH3 + 2-Oxobutyrate in the cytosol. 2-Aminobut-2-enoate aminohydrolase (spontaneous) (EC 4.4.1.1), encoded by WP_003808298.1 or WP_003808765.1 or WP_003808927.1 or WP_021913732.1 or WP_130081990.1.
- H2O + 2-iminiopropanoate → Pyruvate + NH3 in the cytosol. 2-iminopropanoate deaminase (EC 3.5.99.10), no gene assigned.

Genes: WP_003808298.1, WP_003808765.1, WP_003808927.1, WP_021913732.1, WP_038444829.1, WP_130081990.1